TCA Cycle in Xylella fastidiosa 9a5c
Subsystem of Xylella fastidiosa 9a5c SEED model (ModelSEED/ProjectNotebooks), a genome-scale metabolic model of Xylella fastidiosa 9a5c. It holds 15 reactions and 16 genes.

1. (S)-malate:NAD+ oxidoreductase, EC 1.1.1.37
   NAD + L-Malate ⇌ NADH + Oxaloacetate + H+  (cytosol)
   Genes: peg.1208

2. Citrate oxaloacetate-lyase ((pro-3S)-CH2COO- -> acetyl-CoA), EC 2.3.3.1
   H2O + Acetyl-CoA + Oxaloacetate → CoA + H+ + Citrate  (cytosol)
   Genes: peg.1531

3. citrate hydro-lyase, EC 4.2.1.3
   Citrate ⇌ Isocitrate  (cytosol)
   Genes: peg.2860

4. Isocitrate:NADP+ oxidoreductase (decarboxylating), EC 1.1.1.42
   NADP + Isocitrate ⇌ NADPH + H+ + Oxalosuccinate  (cytosol)
   Genes: peg.2684

5. Oxalosuccinate:NADP+ oxidoreductase (decarboxylating), EC 1.1.1.42
   H+ + Oxalosuccinate → CO2 + 2-Oxoglutarate  (cytosol)
   Genes: peg.2684

6. 2-Oxoglutarate:Thiamin diphosphate 2-oxidoreductase(decarboxylating, EC 1.2.4.2
   2-Oxoglutarate + TPP + H+ → CO2 + 3-Carboxy-1-hydroxypropyl-ThPP  (cytosol)
   Genes: peg.1546

7. 3-Carboxy-1-hydroxypropyl-ThPP:lipoamde, EC 1.2.4.2
   Lipoamide + 3-Carboxy-1-hydroxypropyl-ThPP ⇌ TPP + S-Succinyldihydrolipoamide  (cytosol)
   Genes: peg.1546

8. succinyl-CoA:enzyme N6-(dihydrolipoyl)lysine S-succinyltransferase, EC 2.3.1.61
   Succinyl-CoA + Dihydrolipoamide ⇌ CoA + S-Succinyldihydrolipoamide  (cytosol)
   Genes: peg.1545

9. isocitrate hydro-lyase, EC 4.2.1.3
   Isocitrate ⇌ H2O + cis-Aconitate  (cytosol)
   Genes: peg.2860 or (peg.290 and peg.292)

10. citrate hydro-lyase, EC 4.2.1.3
   Citrate ⇌ H2O + cis-Aconitate  (cytosol)
   Genes: peg.2860 or (peg.290 and peg.292)

11. Isocitrate:NAD+ oxidoreductase (decarboxylating), EC 1.1.1.41
   NAD + Isocitrate → NADH + CO2 + 2-Oxoglutarate  (cytosol)
   Genes: peg.2580

12. (S)-Malate:(acceptor) oxidoreductase, EC 1.1.99.16
   FAD + L-Malate ⇌ Oxaloacetate + FADH2  (cytosol)
   Genes: peg.939

13. (S)-Malate hydro-lyase, EC 4.2.1.2
   L-Malate ⇌ H2O + Fumarate  (cytosol)
   Genes: peg.1550 or peg.1848

14. Succinate:CoA ligase (ADP-forming), EC 6.2.1.5
   ATP + CoA + Succinate ⇌ ADP + Phosphate + Succinyl-CoA  (cytosol)
   Genes: peg.2531 and peg.2532

15. Dihydrolipoamide:NAD+ oxidoreductase, EC 1.8.1.4
   NAD + Dihydrolipoamide ⇌ NADH + H+ + Lipoamide  (cytosol)
   Genes: peg.1544 or peg.865